serine biosynthesis in an organism or community that the file does not name
Subsystem of Oxford Tomato Core Model (rtsantos3/RiceMM), a genome-scale metabolic model of an organism or community that the file does not name. It holds 3 reactions.

reaction | equation | compartment | EC | gene rule | PMID
PGLYCDEHYDROG_RXN_p: PGLYCDEHYDROG-RXN:Phosphoglycerate dehydrogenase | NAD + 3-Phosphoglycerate <-> H+ + 3-P-HYDROXYPYRUVATE + NADH | plastid | 1.1.1.95 | - | -
PSERTRANSAM_RXN_p: PSERTRANSAM-RXN:Phosphoserine aminotransferase | 3-P-HYDROXYPYRUVATE + L-Glutamate <-> 3-P-SERINE + 2-KETOGLUTARATE | plastid | 2.6.1.52 | - | -
RXN0_5114_p: RXN0-5114:NIL | 3-P-SERINE + H2O -> L-Serine + Pi | plastid | 3.1.3.3 | - | -